115711.10 (emmamglass/Bacterial_Pathogens_GENRE_Database): Glycerolipid metabolism
Organism: Chlamydia pneumoniae AR39
4 reactions and 5 genes.
The model file names no subsystems; reactions are grouped by the subsystem or pathway that their identifiers have in BiGG, VMH, KEGG or MetaCyc, so a group may be only a fragment of its pathway.
Identifiers like cpn:CPn0921 are KEGG genes, often of other species, which seem to stand in for this genome's matching genes.

1. Acyl-Coa:1-Acyl-Sn-Glycerol-3-Phosphate 2-O-Acyltransferase, EC 2.3.1.51
   1,2-diacyl-sn-glycerol 3-phosphate + CoA + 2 H+ <-> 1-Acyl-sn-glycerol 3-phosphate + Acyl-CoA  (cytosol)
   Genes: cpn:CPn0921 or cpn:CPn0569

2. acyl-CoA:sn-glycerol-3-phosphate 1-O-acyltransferase, EC 2.3.1.15
   H+ + Glycerol-3-phosphate + Acyl-CoA <-> CoA + 1-Acyl-sn-glycerol 3-phosphate  (cytosol)
   Genes: cpn:CPn0962 or cpn:CPn0958

3. Diacylglycerol Acylhydrolase, EC 3.1.1.3, 3.1.1.79
   1,2-Diacyl-sn-glycerol + H2O <-> Glyceride + Carboxylic acid + H+  (cytosol)
   Genes: rmb:K529_010370

4. Triacylglycerol acylhydrolase, EC 3.1.1.3
   Triglyceride + H2O <-> 1,2-Diacyl-sn-glycerol + Fatty acid + H+  (cytosol)
   Genes: rmb:K529_010370

Genes: cpn:CPn0921, cpn:CPn0569, cpn:CPn0962, cpn:CPn0958, rmb:K529_010370